Reactions with no subsystem in Saccharomyces cerevisiae S288C (part 108 of 128)
Subsystem of modelSCE_Humantransferin (edkerk/pcSecYeastSpecies), a genome-scale metabolic model of Saccharomyces cerevisiae S288C. It holds 21260 reactions and 874 genes.

- 926 H2O + 463 ATP + 463 GTP + 10 Ala-tRNA(Ala) + 15 Arg-tRNA(Arg) + 12 Asn-tRNA(Asn) + 13 Asp-tRNA(Asp) + 3 Cys-tRNA(Cys) + 10 Gln-tRNA(Gln) + 18 Glu-tRNA(Glu) + 18 Gly-tRNA(Gly) + 11 His-tRNA(His) + 15 Ile-tRNA(Ile) + 16 Leu-tRNA(Leu) + 17 Lys-tRNA(Lys) + 5 Met-tRNA(Met) + 8 Phe-tRNA(Phe) + 3 Pro-tRNA(Pro) + 14 Ser-tRNA(Ser) + 14 Thr-tRNA(Thr) + Trp-tRNA(Trp) + 8 Tyr-tRNA(Tyr) + 20 Val-tRNA(Val) -> 926 H+ + 926 phosphate + 463 ADP + 463 GDP + 10 tRNA(Ala) + 15 tRNA(Arg) + 12 tRNA(Asn) + 13 tRNA(Asp) + 3 tRNA(Cys) + 10 tRNA(Gln) + 18 tRNA(Glu) + 18 tRNA(Gly) + 11 tRNA(His) + 15 tRNA(Ile) + 16 tRNA(Leu) + 17 tRNA(Lys) + 5 tRNA(Met) + 8 tRNA(Phe) + 3 tRNA(Pro) + 14 tRNA(Ser) + 14 tRNA(Thr) + tRNA(Trp) + 8 tRNA(Tyr) + 20 tRNA(Val) + YOR283W_peptide in the cytoplasm. r_YOR283W_peptide_translation, no gene assigned.
- 562 H2O + 281 ATP + 281 GTP + 9 Ala-tRNA(Ala) + 4 Arg-tRNA(Arg) + 8 Asn-tRNA(Asn) + 9 Asp-tRNA(Asp) + Cys-tRNA(Cys) + 4 Gln-tRNA(Gln) + 8 Glu-tRNA(Glu) + 10 Gly-tRNA(Gly) + 5 His-tRNA(His) + 8 Ile-tRNA(Ile) + 7 Leu-tRNA(Leu) + 10 Lys-tRNA(Lys) + 5 Met-tRNA(Met) + 4 Phe-tRNA(Phe) + 9 Pro-tRNA(Pro) + 17 Ser-tRNA(Ser) + 2 Thr-tRNA(Thr) + 3 Trp-tRNA(Trp) + 6 Tyr-tRNA(Tyr) + 11 Val-tRNA(Val) -> 562 H+ + 562 phosphate + 281 ADP + 281 GDP + 9 tRNA(Ala) + 4 tRNA(Arg) + 8 tRNA(Asn) + 9 tRNA(Asp) + tRNA(Cys) + 4 tRNA(Gln) + 8 tRNA(Glu) + 10 tRNA(Gly) + 5 tRNA(His) + 8 tRNA(Ile) + 7 tRNA(Leu) + 10 tRNA(Lys) + 5 tRNA(Met) + 4 tRNA(Phe) + 9 tRNA(Pro) + 17 tRNA(Ser) + 2 tRNA(Thr) + 3 tRNA(Trp) + 6 tRNA(Tyr) + 11 tRNA(Val) + YOR285W_peptide in the cytoplasm. r_YOR285W_peptide_translation, no gene assigned.
- 602 H2O + 301 ATP + 301 GTP + 11 Ala-tRNA(Ala) + 7 Arg-tRNA(Arg) + 5 Asn-tRNA(Asn) + 6 Asp-tRNA(Asp) + Cys-tRNA(Cys) + 2 Gln-tRNA(Gln) + 10 Glu-tRNA(Glu) + 9 Gly-tRNA(Gly) + 4 His-tRNA(His) + 7 Ile-tRNA(Ile) + 12 Leu-tRNA(Leu) + 18 Lys-tRNA(Lys) + 3 Met-tRNA(Met) + 7 Phe-tRNA(Phe) + 12 Pro-tRNA(Pro) + 7 Ser-tRNA(Ser) + 12 Thr-tRNA(Thr) + Trp-tRNA(Trp) + 5 Tyr-tRNA(Tyr) + 11 Val-tRNA(Val) -> 602 H+ + 602 phosphate + 301 ADP + 301 GDP + 11 tRNA(Ala) + 7 tRNA(Arg) + 5 tRNA(Asn) + 6 tRNA(Asp) + tRNA(Cys) + 2 tRNA(Gln) + 10 tRNA(Glu) + 9 tRNA(Gly) + 4 tRNA(His) + 7 tRNA(Ile) + 12 tRNA(Leu) + 18 tRNA(Lys) + 3 tRNA(Met) + 7 tRNA(Phe) + 12 tRNA(Pro) + 7 tRNA(Ser) + 12 tRNA(Thr) + tRNA(Trp) + 5 tRNA(Tyr) + 11 tRNA(Val) + YOR286W_peptide in the cytoplasm. r_YOR286W_peptide_translation, no gene assigned.
- 1650 H2O + 825 ATP + 825 GTP + 31 Ala-tRNA(Ala) + 14 Arg-tRNA(Arg) + 22 Asn-tRNA(Asn) + 18 Asp-tRNA(Asp) + 8 Cys-tRNA(Cys) + 21 Gln-tRNA(Gln) + 20 Glu-tRNA(Glu) + 29 Gly-tRNA(Gly) + 12 His-tRNA(His) + 25 Ile-tRNA(Ile) + 34 Leu-tRNA(Leu) + 23 Lys-tRNA(Lys) + 6 Met-tRNA(Met) + 18 Phe-tRNA(Phe) + 23 Pro-tRNA(Pro) + 30 Ser-tRNA(Ser) + 26 Thr-tRNA(Thr) + 3 Trp-tRNA(Trp) + 18 Tyr-tRNA(Tyr) + 31 Val-tRNA(Val) -> 1650 H+ + 1650 phosphate + 825 ADP + 825 GDP + 31 tRNA(Ala) + 14 tRNA(Arg) + 22 tRNA(Asn) + 18 tRNA(Asp) + 8 tRNA(Cys) + 21 tRNA(Gln) + 20 tRNA(Glu) + 29 tRNA(Gly) + 12 tRNA(His) + 25 tRNA(Ile) + 34 tRNA(Leu) + 23 tRNA(Lys) + 6 tRNA(Met) + 18 tRNA(Phe) + 23 tRNA(Pro) + 30 tRNA(Ser) + 26 tRNA(Thr) + 3 tRNA(Trp) + 18 tRNA(Tyr) + 31 tRNA(Val) + YOR303W_peptide in the cytoplasm. r_YOR303W_peptide_translation, no gene assigned.
- 2090 H2O + 1045 ATP + 1045 GTP + 30 Ala-tRNA(Ala) + 16 Arg-tRNA(Arg) + 16 Asn-tRNA(Asn) + 23 Asp-tRNA(Asp) + 14 Cys-tRNA(Cys) + 9 Gln-tRNA(Gln) + 23 Glu-tRNA(Glu) + 44 Gly-tRNA(Gly) + 10 His-tRNA(His) + 41 Ile-tRNA(Ile) + 47 Leu-tRNA(Leu) + 19 Lys-tRNA(Lys) + 11 Met-tRNA(Met) + 40 Phe-tRNA(Phe) + 16 Pro-tRNA(Pro) + 52 Ser-tRNA(Ser) + 39 Thr-tRNA(Thr) + 9 Trp-tRNA(Trp) + 23 Tyr-tRNA(Tyr) + 40 Val-tRNA(Val) -> 2090 H+ + 2090 phosphate + 1045 ADP + 1045 GDP + 30 tRNA(Ala) + 16 tRNA(Arg) + 16 tRNA(Asn) + 23 tRNA(Asp) + 14 tRNA(Cys) + 9 tRNA(Gln) + 23 tRNA(Glu) + 44 tRNA(Gly) + 10 tRNA(His) + 41 tRNA(Ile) + 47 tRNA(Leu) + 19 tRNA(Lys) + 11 tRNA(Met) + 40 tRNA(Phe) + 16 tRNA(Pro) + 52 tRNA(Ser) + 39 tRNA(Thr) + 9 tRNA(Trp) + 23 tRNA(Tyr) + 40 tRNA(Val) + YOR306C_peptide in the cytoplasm. r_YOR306C_peptide_translation, no gene assigned.
- 1166 H2O + 583 ATP + 583 GTP + 19 Ala-tRNA(Ala) + 9 Arg-tRNA(Arg) + 13 Asn-tRNA(Asn) + 11 Asp-tRNA(Asp) + 2 Cys-tRNA(Cys) + 4 Gln-tRNA(Gln) + 12 Glu-tRNA(Glu) + 16 Gly-tRNA(Gly) + 8 His-tRNA(His) + 25 Ile-tRNA(Ile) + 32 Leu-tRNA(Leu) + 18 Lys-tRNA(Lys) + 6 Met-tRNA(Met) + 20 Phe-tRNA(Phe) + 12 Pro-tRNA(Pro) + 26 Ser-tRNA(Ser) + 19 Thr-tRNA(Thr) + 8 Trp-tRNA(Trp) + 12 Tyr-tRNA(Tyr) + 19 Val-tRNA(Val) -> 1166 H+ + 1166 phosphate + 583 ADP + 583 GDP + 19 tRNA(Ala) + 9 tRNA(Arg) + 13 tRNA(Asn) + 11 tRNA(Asp) + 2 tRNA(Cys) + 4 tRNA(Gln) + 12 tRNA(Glu) + 16 tRNA(Gly) + 8 tRNA(His) + 25 tRNA(Ile) + 32 tRNA(Leu) + 18 tRNA(Lys) + 6 tRNA(Met) + 20 tRNA(Phe) + 12 tRNA(Pro) + 26 tRNA(Ser) + 19 tRNA(Thr) + 8 tRNA(Trp) + 12 tRNA(Tyr) + 19 tRNA(Val) + YOR311C_peptide in the cytoplasm. r_YOR311C_peptide_translation, no gene assigned.
- 1762 H2O + 881 ATP + 881 GTP + 30 Ala-tRNA(Ala) + 11 Arg-tRNA(Arg) + 22 Asn-tRNA(Asn) + 26 Asp-tRNA(Asp) + 5 Cys-tRNA(Cys) + 10 Gln-tRNA(Gln) + 18 Glu-tRNA(Glu) + 30 Gly-tRNA(Gly) + 25 His-tRNA(His) + 43 Ile-tRNA(Ile) + 48 Leu-tRNA(Leu) + 17 Lys-tRNA(Lys) + 10 Met-tRNA(Met) + 17 Phe-tRNA(Phe) + 17 Pro-tRNA(Pro) + 41 Ser-tRNA(Ser) + 32 Thr-tRNA(Thr) + 5 Trp-tRNA(Trp) + 11 Tyr-tRNA(Tyr) + 22 Val-tRNA(Val) -> 1762 H+ + 1762 phosphate + 881 ADP + 881 GDP + 30 tRNA(Ala) + 11 tRNA(Arg) + 22 tRNA(Asn) + 26 tRNA(Asp) + 5 tRNA(Cys) + 10 tRNA(Gln) + 18 tRNA(Glu) + 30 tRNA(Gly) + 25 tRNA(His) + 43 tRNA(Ile) + 48 tRNA(Leu) + 17 tRNA(Lys) + 10 tRNA(Met) + 17 tRNA(Phe) + 17 tRNA(Pro) + 41 tRNA(Ser) + 32 tRNA(Thr) + 5 tRNA(Trp) + 11 tRNA(Tyr) + 22 tRNA(Val) + YOR316C_peptide in the cytoplasm. r_YOR316C_peptide_translation, no gene assigned.
- 2806 H2O + 1403 ATP + 1403 GTP + 43 Ala-tRNA(Ala) + 20 Arg-tRNA(Arg) + 37 Asn-tRNA(Asn) + 38 Asp-tRNA(Asp) + 13 Cys-tRNA(Cys) + 24 Gln-tRNA(Gln) + 43 Glu-tRNA(Glu) + 55 Gly-tRNA(Gly) + 16 His-tRNA(His) + 47 Ile-tRNA(Ile) + 63 Leu-tRNA(Leu) + 62 Lys-tRNA(Lys) + 14 Met-tRNA(Met) + 24 Phe-tRNA(Phe) + 25 Pro-tRNA(Pro) + 43 Ser-tRNA(Ser) + 43 Thr-tRNA(Thr) + 10 Trp-tRNA(Trp) + 27 Tyr-tRNA(Tyr) + 54 Val-tRNA(Val) -> 2806 H+ + 2806 phosphate + 1403 ADP + 1403 GDP + 43 tRNA(Ala) + 20 tRNA(Arg) + 37 tRNA(Asn) + 38 tRNA(Asp) + 13 tRNA(Cys) + 24 tRNA(Gln) + 43 tRNA(Glu) + 55 tRNA(Gly) + 16 tRNA(His) + 47 tRNA(Ile) + 63 tRNA(Leu) + 62 tRNA(Lys) + 14 tRNA(Met) + 24 tRNA(Phe) + 25 tRNA(Pro) + 43 tRNA(Ser) + 43 tRNA(Thr) + 10 tRNA(Trp) + 27 tRNA(Tyr) + 54 tRNA(Val) + YOR317W_peptide in the cytoplasm. r_YOR317W_peptide_translation, no gene assigned.
- 3018 H2O + 1509 ATP + 1509 GTP + 42 Ala-tRNA(Ala) + 31 Arg-tRNA(Arg) + 28 Asn-tRNA(Asn) + 36 Asp-tRNA(Asp) + 11 Cys-tRNA(Cys) + 17 Gln-tRNA(Gln) + 36 Glu-tRNA(Glu) + 50 Gly-tRNA(Gly) + 22 His-tRNA(His) + 47 Ile-tRNA(Ile) + 78 Leu-tRNA(Leu) + 35 Lys-tRNA(Lys) + 23 Met-tRNA(Met) + 49 Phe-tRNA(Phe) + 35 Pro-tRNA(Pro) + 59 Ser-tRNA(Ser) + 34 Thr-tRNA(Thr) + 25 Trp-tRNA(Trp) + 38 Tyr-tRNA(Tyr) + 58 Val-tRNA(Val) -> 3018 H+ + 3018 phosphate + 1509 ADP + 1509 GDP + 42 tRNA(Ala) + 31 tRNA(Arg) + 28 tRNA(Asn) + 36 tRNA(Asp) + 11 tRNA(Cys) + 17 tRNA(Gln) + 36 tRNA(Glu) + 50 tRNA(Gly) + 22 tRNA(His) + 47 tRNA(Ile) + 78 tRNA(Leu) + 35 tRNA(Lys) + 23 tRNA(Met) + 49 tRNA(Phe) + 35 tRNA(Pro) + 59 tRNA(Ser) + 34 tRNA(Thr) + 25 tRNA(Trp) + 38 tRNA(Tyr) + 58 tRNA(Val) + YOR321W_peptide in the cytoplasm. r_YOR321W_peptide_translation, no gene assigned.
- 1830 H2O + 915 ATP + 915 GTP + 44 Ala-tRNA(Ala) + 15 Arg-tRNA(Arg) + 20 Asn-tRNA(Asn) + 37 Asp-tRNA(Asp) + 3 Cys-tRNA(Cys) + 15 Gln-tRNA(Gln) + 29 Glu-tRNA(Glu) + 34 Gly-tRNA(Gly) + 9 His-tRNA(His) + 33 Ile-tRNA(Ile) + 44 Leu-tRNA(Leu) + 39 Lys-tRNA(Lys) + 7 Met-tRNA(Met) + 15 Phe-tRNA(Phe) + 9 Pro-tRNA(Pro) + 29 Ser-tRNA(Ser) + 28 Thr-tRNA(Thr) + 3 Trp-tRNA(Trp) + 11 Tyr-tRNA(Tyr) + 33 Val-tRNA(Val) -> 1830 H+ + 1830 phosphate + 915 ADP + 915 GDP + 44 tRNA(Ala) + 15 tRNA(Arg) + 20 tRNA(Asn) + 37 tRNA(Asp) + 3 tRNA(Cys) + 15 tRNA(Gln) + 29 tRNA(Glu) + 34 tRNA(Gly) + 9 tRNA(His) + 33 tRNA(Ile) + 44 tRNA(Leu) + 39 tRNA(Lys) + 7 tRNA(Met) + 15 tRNA(Phe) + 9 tRNA(Pro) + 29 tRNA(Ser) + 28 tRNA(Thr) + 3 tRNA(Trp) + 11 tRNA(Tyr) + 33 tRNA(Val) + YOR323C_peptide in the cytoplasm. r_YOR323C_peptide_translation, no gene assigned.
- 938 H2O + 469 ATP + 469 GTP + 18 Ala-tRNA(Ala) + 11 Arg-tRNA(Arg) + 16 Asn-tRNA(Asn) + 13 Asp-tRNA(Asp) + 9 Gln-tRNA(Gln) + 28 Glu-tRNA(Glu) + 7 Gly-tRNA(Gly) + 20 Ile-tRNA(Ile) + 27 Leu-tRNA(Leu) + 26 Lys-tRNA(Lys) + 7 Met-tRNA(Met) + 5 Phe-tRNA(Phe) + 6 Pro-tRNA(Pro) + 16 Ser-tRNA(Ser) + 9 Thr-tRNA(Thr) + 5 Tyr-tRNA(Tyr) + 11 Val-tRNA(Val) -> 938 H+ + 938 phosphate + 469 ADP + 469 GDP + 18 tRNA(Ala) + 11 tRNA(Arg) + 16 tRNA(Asn) + 13 tRNA(Asp) + 9 tRNA(Gln) + 28 tRNA(Glu) + 7 tRNA(Gly) + 20 tRNA(Ile) + 27 tRNA(Leu) + 26 tRNA(Lys) + 7 tRNA(Met) + 5 tRNA(Phe) + 6 tRNA(Pro) + 16 tRNA(Ser) + 9 tRNA(Thr) + 5 tRNA(Tyr) + 11 tRNA(Val) + YOR332W_peptide in the cytoplasm. r_YOR332W_peptide_translation, no gene assigned.
- 1886 H2O + 943 ATP + 943 GTP + 20 Ala-tRNA(Ala) + 21 Arg-tRNA(Arg) + 39 Asn-tRNA(Asn) + 24 Asp-tRNA(Asp) + 6 Cys-tRNA(Cys) + 12 Gln-tRNA(Gln) + 23 Glu-tRNA(Glu) + 8 Gly-tRNA(Gly) + 5 His-tRNA(His) + 38 Ile-tRNA(Ile) + 58 Leu-tRNA(Leu) + 44 Lys-tRNA(Lys) + 14 Met-tRNA(Met) + 22 Phe-tRNA(Phe) + 14 Pro-tRNA(Pro) + 50 Ser-tRNA(Ser) + 30 Thr-tRNA(Thr) + 6 Trp-tRNA(Trp) + 16 Tyr-tRNA(Tyr) + 21 Val-tRNA(Val) -> 1886 H+ + 1886 phosphate + 943 ADP + 943 GDP + 20 tRNA(Ala) + 21 tRNA(Arg) + 39 tRNA(Asn) + 24 tRNA(Asp) + 6 tRNA(Cys) + 12 tRNA(Gln) + 23 tRNA(Glu) + 8 tRNA(Gly) + 5 tRNA(His) + 38 tRNA(Ile) + 58 tRNA(Leu) + 44 tRNA(Lys) + 14 tRNA(Met) + 22 tRNA(Phe) + 14 tRNA(Pro) + 50 tRNA(Ser) + 30 tRNA(Thr) + 6 tRNA(Trp) + 16 tRNA(Tyr) + 21 tRNA(Val) + YOR334W_peptide in the cytoplasm. r_YOR334W_peptide_translation, no gene assigned.
- 3838 H2O + 1919 ATP + 1919 GTP + 68 Ala-tRNA(Ala) + 35 Arg-tRNA(Arg) + 50 Asn-tRNA(Asn) + 73 Asp-tRNA(Asp) + 7 Cys-tRNA(Cys) + 26 Gln-tRNA(Gln) + 78 Glu-tRNA(Glu) + 76 Gly-tRNA(Gly) + 16 His-tRNA(His) + 56 Ile-tRNA(Ile) + 79 Leu-tRNA(Leu) + 91 Lys-tRNA(Lys) + 11 Met-tRNA(Met) + 53 Phe-tRNA(Phe) + 38 Pro-tRNA(Pro) + 50 Ser-tRNA(Ser) + 48 Thr-tRNA(Thr) + 8 Trp-tRNA(Trp) + 35 Tyr-tRNA(Tyr) + 61 Val-tRNA(Val) -> 3838 H+ + 3838 phosphate + 1919 ADP + 1919 GDP + 68 tRNA(Ala) + 35 tRNA(Arg) + 50 tRNA(Asn) + 73 tRNA(Asp) + 7 tRNA(Cys) + 26 tRNA(Gln) + 78 tRNA(Glu) + 76 tRNA(Gly) + 16 tRNA(His) + 56 tRNA(Ile) + 79 tRNA(Leu) + 91 tRNA(Lys) + 11 tRNA(Met) + 53 tRNA(Phe) + 38 tRNA(Pro) + 50 tRNA(Ser) + 48 tRNA(Thr) + 8 tRNA(Trp) + 35 tRNA(Tyr) + 61 tRNA(Val) + YOR335C_peptide in the cytoplasm. r_YOR335C_peptide_translation, no gene assigned.
- 2030 H2O + 1015 ATP + 1015 GTP + 45 Ala-tRNA(Ala) + 29 Arg-tRNA(Arg) + 24 Asn-tRNA(Asn) + 34 Asp-tRNA(Asp) + 5 Cys-tRNA(Cys) + 19 Gln-tRNA(Gln) + 23 Glu-tRNA(Glu) + 37 Gly-tRNA(Gly) + 11 His-tRNA(His) + 45 Ile-tRNA(Ile) + 45 Leu-tRNA(Leu) + 25 Lys-tRNA(Lys) + 12 Met-tRNA(Met) + 17 Phe-tRNA(Phe) + 22 Pro-tRNA(Pro) + 31 Ser-tRNA(Ser) + 35 Thr-tRNA(Thr) + Trp-tRNA(Trp) + 11 Tyr-tRNA(Tyr) + 36 Val-tRNA(Val) -> 2030 H+ + 2030 phosphate + 1015 ADP + 1015 GDP + 45 tRNA(Ala) + 29 tRNA(Arg) + 24 tRNA(Asn) + 34 tRNA(Asp) + 5 tRNA(Cys) + 19 tRNA(Gln) + 23 tRNA(Glu) + 37 tRNA(Gly) + 11 tRNA(His) + 45 tRNA(Ile) + 45 tRNA(Leu) + 25 tRNA(Lys) + 12 tRNA(Met) + 17 tRNA(Phe) + 22 tRNA(Pro) + 31 tRNA(Ser) + 35 tRNA(Thr) + tRNA(Trp) + 11 tRNA(Tyr) + 36 tRNA(Val) + YOR347C_peptide in the cytoplasm. r_YOR347C_peptide_translation, no gene assigned.
- 2514 H2O + 1257 ATP + 1257 GTP + 49 Ala-tRNA(Ala) + 24 Arg-tRNA(Arg) + 25 Asn-tRNA(Asn) + 26 Asp-tRNA(Asp) + 16 Cys-tRNA(Cys) + 13 Gln-tRNA(Gln) + 22 Glu-tRNA(Glu) + 58 Gly-tRNA(Gly) + 12 His-tRNA(His) + 55 Ile-tRNA(Ile) + 55 Leu-tRNA(Leu) + 25 Lys-tRNA(Lys) + 11 Met-tRNA(Met) + 36 Phe-tRNA(Phe) + 26 Pro-tRNA(Pro) + 50 Ser-tRNA(Ser) + 37 Thr-tRNA(Thr) + 18 Trp-tRNA(Trp) + 22 Tyr-tRNA(Tyr) + 48 Val-tRNA(Val) -> 2514 H+ + 2514 phosphate + 1257 ADP + 1257 GDP + 49 tRNA(Ala) + 24 tRNA(Arg) + 25 tRNA(Asn) + 26 tRNA(Asp) + 16 tRNA(Cys) + 13 tRNA(Gln) + 22 tRNA(Glu) + 58 tRNA(Gly) + 12 tRNA(His) + 55 tRNA(Ile) + 55 tRNA(Leu) + 25 tRNA(Lys) + 11 tRNA(Met) + 36 tRNA(Phe) + 26 tRNA(Pro) + 50 tRNA(Ser) + 37 tRNA(Thr) + 18 tRNA(Trp) + 22 tRNA(Tyr) + 48 tRNA(Val) + YOR348C_peptide in the cytoplasm. r_YOR348C_peptide_translation, no gene assigned.
- 2110 H2O + 1055 ATP + 1055 GTP + 25 Ala-tRNA(Ala) + 20 Arg-tRNA(Arg) + 37 Asn-tRNA(Asn) + 32 Asp-tRNA(Asp) + 11 Cys-tRNA(Cys) + 25 Gln-tRNA(Gln) + 31 Glu-tRNA(Glu) + 13 Gly-tRNA(Gly) + 25 His-tRNA(His) + 42 Ile-tRNA(Ile) + 61 Leu-tRNA(Leu) + 32 Lys-tRNA(Lys) + 11 Met-tRNA(Met) + 31 Phe-tRNA(Phe) + 18 Pro-tRNA(Pro) + 41 Ser-tRNA(Ser) + 25 Thr-tRNA(Thr) + 8 Trp-tRNA(Trp) + 13 Tyr-tRNA(Tyr) + 26 Val-tRNA(Val) -> 2110 H+ + 2110 phosphate + 1055 ADP + 1055 GDP + 25 tRNA(Ala) + 20 tRNA(Arg) + 37 tRNA(Asn) + 32 tRNA(Asp) + 11 tRNA(Cys) + 25 tRNA(Gln) + 31 tRNA(Glu) + 13 tRNA(Gly) + 25 tRNA(His) + 42 tRNA(Ile) + 61 tRNA(Leu) + 32 tRNA(Lys) + 11 tRNA(Met) + 31 tRNA(Phe) + 18 tRNA(Pro) + 41 tRNA(Ser) + 25 tRNA(Thr) + 8 tRNA(Trp) + 13 tRNA(Tyr) + 26 tRNA(Val) + YOR360C_peptide in the cytoplasm. r_YOR360C_peptide_translation, no gene assigned.
- 2082 H2O + 1041 ATP + 1041 GTP + 43 Ala-tRNA(Ala) + 18 Arg-tRNA(Arg) + 27 Asn-tRNA(Asn) + 26 Asp-tRNA(Asp) + 5 Cys-tRNA(Cys) + 16 Gln-tRNA(Gln) + 33 Glu-tRNA(Glu) + 45 Gly-tRNA(Gly) + 8 His-tRNA(His) + 43 Ile-tRNA(Ile) + 36 Leu-tRNA(Leu) + 38 Lys-tRNA(Lys) + 9 Met-tRNA(Met) + 23 Phe-tRNA(Phe) + 21 Pro-tRNA(Pro) + 37 Ser-tRNA(Ser) + 30 Thr-tRNA(Thr) + 5 Trp-tRNA(Trp) + 18 Tyr-tRNA(Tyr) + 39 Val-tRNA(Val) -> 2082 H+ + 2082 phosphate + 1041 ADP + 1041 GDP + 43 tRNA(Ala) + 18 tRNA(Arg) + 27 tRNA(Asn) + 26 tRNA(Asp) + 5 tRNA(Cys) + 16 tRNA(Gln) + 33 tRNA(Glu) + 45 tRNA(Gly) + 8 tRNA(His) + 43 tRNA(Ile) + 36 tRNA(Leu) + 38 tRNA(Lys) + 9 tRNA(Met) + 23 tRNA(Phe) + 21 tRNA(Pro) + 37 tRNA(Ser) + 30 tRNA(Thr) + 5 tRNA(Trp) + 18 tRNA(Tyr) + 39 tRNA(Val) + YOR374W_peptide in the cytoplasm. r_YOR374W_peptide_translation, no gene assigned.
- 1822 H2O + 911 ATP + 911 GTP + 35 Ala-tRNA(Ala) + 19 Arg-tRNA(Arg) + 20 Asn-tRNA(Asn) + 17 Asp-tRNA(Asp) + 6 Cys-tRNA(Cys) + 21 Gln-tRNA(Gln) + 36 Glu-tRNA(Glu) + 48 Gly-tRNA(Gly) + 4 His-tRNA(His) + 29 Ile-tRNA(Ile) + 28 Leu-tRNA(Leu) + 28 Lys-tRNA(Lys) + 9 Met-tRNA(Met) + 18 Phe-tRNA(Phe) + 15 Pro-tRNA(Pro) + 38 Ser-tRNA(Ser) + 22 Thr-tRNA(Thr) + 6 Trp-tRNA(Trp) + 19 Tyr-tRNA(Tyr) + 37 Val-tRNA(Val) -> 1822 H+ + 1822 phosphate + 911 ADP + 911 GDP + 35 tRNA(Ala) + 19 tRNA(Arg) + 20 tRNA(Asn) + 17 tRNA(Asp) + 6 tRNA(Cys) + 21 tRNA(Gln) + 36 tRNA(Glu) + 48 tRNA(Gly) + 4 tRNA(His) + 29 tRNA(Ile) + 28 tRNA(Leu) + 28 tRNA(Lys) + 9 tRNA(Met) + 18 tRNA(Phe) + 15 tRNA(Pro) + 38 tRNA(Ser) + 22 tRNA(Thr) + 6 tRNA(Trp) + 19 tRNA(Tyr) + 37 tRNA(Val) + YOR375C_peptide in the cytoplasm. r_YOR375C_peptide_translation, no gene assigned.
- 2106 H2O + 1053 ATP + 1053 GTP + 17 Ala-tRNA(Ala) + 23 Arg-tRNA(Arg) + 31 Asn-tRNA(Asn) + 27 Asp-tRNA(Asp) + 14 Cys-tRNA(Cys) + 21 Gln-tRNA(Gln) + 37 Glu-tRNA(Glu) + 27 Gly-tRNA(Gly) + 17 His-tRNA(His) + 36 Ile-tRNA(Ile) + 51 Leu-tRNA(Leu) + 37 Lys-tRNA(Lys) + 13 Met-tRNA(Met) + 30 Phe-tRNA(Phe) + 27 Pro-tRNA(Pro) + 34 Ser-tRNA(Ser) + 23 Thr-tRNA(Thr) + 9 Trp-tRNA(Trp) + 23 Tyr-tRNA(Tyr) + 29 Val-tRNA(Val) -> 2106 H+ + 2106 phosphate + 1053 ADP + 1053 GDP + 17 tRNA(Ala) + 23 tRNA(Arg) + 31 tRNA(Asn) + 27 tRNA(Asp) + 14 tRNA(Cys) + 21 tRNA(Gln) + 37 tRNA(Glu) + 27 tRNA(Gly) + 17 tRNA(His) + 36 tRNA(Ile) + 51 tRNA(Leu) + 37 tRNA(Lys) + 13 tRNA(Met) + 30 tRNA(Phe) + 27 tRNA(Pro) + 34 tRNA(Ser) + 23 tRNA(Thr) + 9 tRNA(Trp) + 23 tRNA(Tyr) + 29 tRNA(Val) + YOR377W_peptide in the cytoplasm. r_YOR377W_peptide_translation, no gene assigned.
- 2850 H2O + 1425 ATP + 1425 GTP + 54 Ala-tRNA(Ala) + 24 Arg-tRNA(Arg) + 26 Asn-tRNA(Asn) + 27 Asp-tRNA(Asp) + 15 Cys-tRNA(Cys) + 18 Gln-tRNA(Gln) + 37 Glu-tRNA(Glu) + 50 Gly-tRNA(Gly) + 18 His-tRNA(His) + 45 Ile-tRNA(Ile) + 73 Leu-tRNA(Leu) + 37 Lys-tRNA(Lys) + 18 Met-tRNA(Met) + 43 Phe-tRNA(Phe) + 27 Pro-tRNA(Pro) + 44 Ser-tRNA(Ser) + 38 Thr-tRNA(Thr) + 12 Trp-tRNA(Trp) + 51 Tyr-tRNA(Tyr) + 55 Val-tRNA(Val) -> 2850 H+ + 2850 phosphate + 1425 ADP + 1425 GDP + 54 tRNA(Ala) + 24 tRNA(Arg) + 26 tRNA(Asn) + 27 tRNA(Asp) + 15 tRNA(Cys) + 18 tRNA(Gln) + 37 tRNA(Glu) + 50 tRNA(Gly) + 18 tRNA(His) + 45 tRNA(Ile) + 73 tRNA(Leu) + 37 tRNA(Lys) + 18 tRNA(Met) + 43 tRNA(Phe) + 27 tRNA(Pro) + 44 tRNA(Ser) + 38 tRNA(Thr) + 12 tRNA(Trp) + 51 tRNA(Tyr) + 55 tRNA(Val) + YOR381W_peptide in the cytoplasm. r_YOR381W_peptide_translation, no gene assigned.
- 2782 H2O + 1391 ATP + 1391 GTP + 45 Ala-tRNA(Ala) + 34 Arg-tRNA(Arg) + 22 Asn-tRNA(Asn) + 28 Asp-tRNA(Asp) + 12 Cys-tRNA(Cys) + 12 Gln-tRNA(Gln) + 43 Glu-tRNA(Glu) + 44 Gly-tRNA(Gly) + 24 His-tRNA(His) + 50 Ile-tRNA(Ile) + 75 Leu-tRNA(Leu) + 48 Lys-tRNA(Lys) + 16 Met-tRNA(Met) + 44 Phe-tRNA(Phe) + 18 Pro-tRNA(Pro) + 42 Ser-tRNA(Ser) + 36 Thr-tRNA(Thr) + 21 Trp-tRNA(Trp) + 34 Tyr-tRNA(Tyr) + 47 Val-tRNA(Val) -> 2782 H+ + 2782 phosphate + 1391 ADP + 1391 GDP + 45 tRNA(Ala) + 34 tRNA(Arg) + 22 tRNA(Asn) + 28 tRNA(Asp) + 12 tRNA(Cys) + 12 tRNA(Gln) + 43 tRNA(Glu) + 44 tRNA(Gly) + 24 tRNA(His) + 50 tRNA(Ile) + 75 tRNA(Leu) + 48 tRNA(Lys) + 16 tRNA(Met) + 44 tRNA(Phe) + 18 tRNA(Pro) + 42 tRNA(Ser) + 36 tRNA(Thr) + 21 tRNA(Trp) + 34 tRNA(Tyr) + 47 tRNA(Val) + YOR384W_peptide in the cytoplasm. r_YOR384W_peptide_translation, no gene assigned.
- 1510 H2O + 755 ATP + 755 GTP + 32 Ala-tRNA(Ala) + 18 Arg-tRNA(Arg) + 22 Asn-tRNA(Asn) + 24 Asp-tRNA(Asp) + 4 Cys-tRNA(Cys) + 13 Gln-tRNA(Gln) + 28 Glu-tRNA(Glu) + 30 Gly-tRNA(Gly) + 9 His-tRNA(His) + 25 Ile-tRNA(Ile) + 29 Leu-tRNA(Leu) + 29 Lys-tRNA(Lys) + 7 Met-tRNA(Met) + 8 Phe-tRNA(Phe) + 12 Pro-tRNA(Pro) + 17 Ser-tRNA(Ser) + 18 Thr-tRNA(Thr) + 3 Trp-tRNA(Trp) + 16 Tyr-tRNA(Tyr) + 33 Val-tRNA(Val) -> 1510 H+ + 1510 phosphate + 755 ADP + 755 GDP + 32 tRNA(Ala) + 18 tRNA(Arg) + 22 tRNA(Asn) + 24 tRNA(Asp) + 4 tRNA(Cys) + 13 tRNA(Gln) + 28 tRNA(Glu) + 30 tRNA(Gly) + 9 tRNA(His) + 25 tRNA(Ile) + 29 tRNA(Leu) + 29 tRNA(Lys) + 7 tRNA(Met) + 8 tRNA(Phe) + 12 tRNA(Pro) + 17 tRNA(Ser) + 18 tRNA(Thr) + 3 tRNA(Trp) + 16 tRNA(Tyr) + 33 tRNA(Val) + YOR388C_peptide in the cytoplasm. r_YOR388C_peptide_translation, no gene assigned.
- 954 H2O + 477 ATP + 477 GTP + 23 Ala-tRNA(Ala) + 8 Arg-tRNA(Arg) + 12 Asn-tRNA(Asn) + 15 Asp-tRNA(Asp) + Cys-tRNA(Cys) + Gln-tRNA(Gln) + 12 Glu-tRNA(Glu) + 22 Gly-tRNA(Gly) + 6 His-tRNA(His) + 18 Ile-tRNA(Ile) + 18 Leu-tRNA(Leu) + 19 Lys-tRNA(Lys) + 3 Met-tRNA(Met) + 15 Phe-tRNA(Phe) + 9 Pro-tRNA(Pro) + 15 Ser-tRNA(Ser) + 16 Thr-tRNA(Thr) + 2 Trp-tRNA(Trp) + 10 Tyr-tRNA(Tyr) + 13 Val-tRNA(Val) -> 954 H+ + 954 phosphate + 477 ADP + 477 GDP + 23 tRNA(Ala) + 8 tRNA(Arg) + 12 tRNA(Asn) + 15 tRNA(Asp) + tRNA(Cys) + tRNA(Gln) + 12 tRNA(Glu) + 22 tRNA(Gly) + 6 tRNA(His) + 18 tRNA(Ile) + 18 tRNA(Leu) + 19 tRNA(Lys) + 3 tRNA(Met) + 15 tRNA(Phe) + 9 tRNA(Pro) + 15 tRNA(Ser) + 16 tRNA(Thr) + 2 tRNA(Trp) + 10 tRNA(Tyr) + 13 tRNA(Val) + YOR391C_peptide in the cytoplasm. r_YOR391C_peptide_translation, no gene assigned.
- 1754 H2O + 877 ATP + 877 GTP + 46 Ala-tRNA(Ala) + 17 Arg-tRNA(Arg) + 21 Asn-tRNA(Asn) + 26 Asp-tRNA(Asp) + 7 Cys-tRNA(Cys) + 11 Gln-tRNA(Gln) + 32 Glu-tRNA(Glu) + 38 Gly-tRNA(Gly) + 10 His-tRNA(His) + 33 Ile-tRNA(Ile) + 37 Leu-tRNA(Leu) + 25 Lys-tRNA(Lys) + 9 Met-tRNA(Met) + 12 Phe-tRNA(Phe) + 16 Pro-tRNA(Pro) + 32 Ser-tRNA(Ser) + 19 Thr-tRNA(Thr) + 5 Trp-tRNA(Trp) + 14 Tyr-tRNA(Tyr) + 28 Val-tRNA(Val) -> 1754 H+ + 1754 phosphate + 877 ADP + 877 GDP + 46 tRNA(Ala) + 17 tRNA(Arg) + 21 tRNA(Asn) + 26 tRNA(Asp) + 7 tRNA(Cys) + 11 tRNA(Gln) + 32 tRNA(Glu) + 38 tRNA(Gly) + 10 tRNA(His) + 33 tRNA(Ile) + 37 tRNA(Leu) + 25 tRNA(Lys) + 9 tRNA(Met) + 12 tRNA(Phe) + 16 tRNA(Pro) + 32 tRNA(Ser) + 19 tRNA(Thr) + 5 tRNA(Trp) + 14 tRNA(Tyr) + 28 tRNA(Val) + YOR393W_peptide in the cytoplasm. r_YOR393W_peptide_translation, no gene assigned.
- 1434 H2O + 717 ATP + 717 GTP + 22 Ala-tRNA(Ala) + 11 Arg-tRNA(Arg) + 12 Asn-tRNA(Asn) + 26 Asp-tRNA(Asp) + 7 Cys-tRNA(Cys) + 15 Gln-tRNA(Gln) + 27 Glu-tRNA(Glu) + 21 Gly-tRNA(Gly) + 12 His-tRNA(His) + 16 Ile-tRNA(Ile) + 34 Leu-tRNA(Leu) + 30 Lys-tRNA(Lys) + 6 Met-tRNA(Met) + 19 Phe-tRNA(Phe) + 20 Pro-tRNA(Pro) + 29 Ser-tRNA(Ser) + 14 Thr-tRNA(Thr) + 3 Trp-tRNA(Trp) + 9 Tyr-tRNA(Tyr) + 25 Val-tRNA(Val) -> 1434 H+ + 1434 phosphate + 717 ADP + 717 GDP + 22 tRNA(Ala) + 11 tRNA(Arg) + 12 tRNA(Asn) + 26 tRNA(Asp) + 7 tRNA(Cys) + 15 tRNA(Gln) + 27 tRNA(Glu) + 21 tRNA(Gly) + 12 tRNA(His) + 16 tRNA(Ile) + 34 tRNA(Leu) + 30 tRNA(Lys) + 6 tRNA(Met) + 19 tRNA(Phe) + 20 tRNA(Pro) + 29 tRNA(Ser) + 14 tRNA(Thr) + 3 tRNA(Trp) + 9 tRNA(Tyr) + 25 tRNA(Val) + YPL015C_peptide in the cytoplasm. r_YPL015C_peptide_translation, no gene assigned.
- 2634 H2O + 1317 ATP + 1317 GTP + 46 Ala-tRNA(Ala) + 32 Arg-tRNA(Arg) + 24 Asn-tRNA(Asn) + 42 Asp-tRNA(Asp) + 6 Cys-tRNA(Cys) + 20 Gln-tRNA(Gln) + 52 Glu-tRNA(Glu) + 43 Gly-tRNA(Gly) + 17 His-tRNA(His) + 49 Ile-tRNA(Ile) + 64 Leu-tRNA(Leu) + 37 Lys-tRNA(Lys) + 11 Met-tRNA(Met) + 30 Phe-tRNA(Phe) + 33 Pro-tRNA(Pro) + 54 Ser-tRNA(Ser) + 36 Thr-tRNA(Thr) + 12 Trp-tRNA(Trp) + 22 Tyr-tRNA(Tyr) + 28 Val-tRNA(Val) -> 2634 H+ + 2634 phosphate + 1317 ADP + 1317 GDP + 46 tRNA(Ala) + 32 tRNA(Arg) + 24 tRNA(Asn) + 42 tRNA(Asp) + 6 tRNA(Cys) + 20 tRNA(Gln) + 52 tRNA(Glu) + 43 tRNA(Gly) + 17 tRNA(His) + 49 tRNA(Ile) + 64 tRNA(Leu) + 37 tRNA(Lys) + 11 tRNA(Met) + 30 tRNA(Phe) + 33 tRNA(Pro) + 54 tRNA(Ser) + 36 tRNA(Thr) + 12 tRNA(Trp) + 22 tRNA(Tyr) + 28 tRNA(Val) + YPL023C_peptide in the cytoplasm. r_YPL023C_peptide_translation, no gene assigned.
- 1598 H2O + 799 ATP + 799 GTP + 53 Ala-tRNA(Ala) + 11 Arg-tRNA(Arg) + 19 Asn-tRNA(Asn) + 19 Asp-tRNA(Asp) + 6 Cys-tRNA(Cys) + 16 Gln-tRNA(Gln) + 22 Glu-tRNA(Glu) + 38 Gly-tRNA(Gly) + 6 His-tRNA(His) + 25 Ile-tRNA(Ile) + 29 Leu-tRNA(Leu) + 30 Lys-tRNA(Lys) + 6 Met-tRNA(Met) + 12 Phe-tRNA(Phe) + 15 Pro-tRNA(Pro) + 27 Ser-tRNA(Ser) + 16 Thr-tRNA(Thr) + 3 Trp-tRNA(Trp) + 7 Tyr-tRNA(Tyr) + 39 Val-tRNA(Val) -> 1598 H+ + 1598 phosphate + 799 ADP + 799 GDP + 53 tRNA(Ala) + 11 tRNA(Arg) + 19 tRNA(Asn) + 19 tRNA(Asp) + 6 tRNA(Cys) + 16 tRNA(Gln) + 22 tRNA(Glu) + 38 tRNA(Gly) + 6 tRNA(His) + 25 tRNA(Ile) + 29 tRNA(Leu) + 30 tRNA(Lys) + 6 tRNA(Met) + 12 tRNA(Phe) + 15 tRNA(Pro) + 27 tRNA(Ser) + 16 tRNA(Thr) + 3 tRNA(Trp) + 7 tRNA(Tyr) + 39 tRNA(Val) + YPL028W_peptide in the cytoplasm. r_YPL028W_peptide_translation, no gene assigned.
- 3794 H2O + 1897 ATP + 1897 GTP + 103 Ala-tRNA(Ala) + 34 Arg-tRNA(Arg) + 31 Asn-tRNA(Asn) + 53 Asp-tRNA(Asp) + 9 Cys-tRNA(Cys) + 26 Gln-tRNA(Gln) + 61 Glu-tRNA(Glu) + 76 Gly-tRNA(Gly) + 13 His-tRNA(His) + 69 Ile-tRNA(Ile) + 89 Leu-tRNA(Leu) + 46 Lys-tRNA(Lys) + 23 Met-tRNA(Met) + 37 Phe-tRNA(Phe) + 34 Pro-tRNA(Pro) + 71 Ser-tRNA(Ser) + 56 Thr-tRNA(Thr) + 15 Trp-tRNA(Trp) + 23 Tyr-tRNA(Tyr) + 79 Val-tRNA(Val) -> 3794 H+ + 3794 phosphate + 1897 ADP + 1897 GDP + 103 tRNA(Ala) + 34 tRNA(Arg) + 31 tRNA(Asn) + 53 tRNA(Asp) + 9 tRNA(Cys) + 26 tRNA(Gln) + 61 tRNA(Glu) + 76 tRNA(Gly) + 13 tRNA(His) + 69 tRNA(Ile) + 89 tRNA(Leu) + 46 tRNA(Lys) + 23 tRNA(Met) + 37 tRNA(Phe) + 34 tRNA(Pro) + 71 tRNA(Ser) + 56 tRNA(Thr) + 15 tRNA(Trp) + 23 tRNA(Tyr) + 79 tRNA(Val) + YPL036W_peptide in the cytoplasm. r_YPL036W_peptide_translation, no gene assigned.
- 4014 H2O + 2007 ATP + 2007 GTP + 42 Ala-tRNA(Ala) + 46 Arg-tRNA(Arg) + 51 Asn-tRNA(Asn) + 52 Asp-tRNA(Asp) + 14 Cys-tRNA(Cys) + 49 Gln-tRNA(Gln) + 67 Glu-tRNA(Glu) + 47 Gly-tRNA(Gly) + 34 His-tRNA(His) + 72 Ile-tRNA(Ile) + 119 Leu-tRNA(Leu) + 79 Lys-tRNA(Lys) + 16 Met-tRNA(Met) + 38 Phe-tRNA(Phe) + 41 Pro-tRNA(Pro) + 79 Ser-tRNA(Ser) + 52 Thr-tRNA(Thr) + 18 Trp-tRNA(Trp) + 42 Tyr-tRNA(Tyr) + 45 Val-tRNA(Val) -> 4014 H+ + 4014 phosphate + 2007 ADP + 2007 GDP + 42 tRNA(Ala) + 46 tRNA(Arg) + 51 tRNA(Asn) + 52 tRNA(Asp) + 14 tRNA(Cys) + 49 tRNA(Gln) + 67 tRNA(Glu) + 47 tRNA(Gly) + 34 tRNA(His) + 72 tRNA(Ile) + 119 tRNA(Leu) + 79 tRNA(Lys) + 16 tRNA(Met) + 38 tRNA(Phe) + 41 tRNA(Pro) + 79 tRNA(Ser) + 52 tRNA(Thr) + 18 tRNA(Trp) + 42 tRNA(Tyr) + 45 tRNA(Val) + YPL040C_peptide in the cytoplasm. r_YPL040C_peptide_translation, no gene assigned.
- 1790 H2O + 895 ATP + 895 GTP + 23 Ala-tRNA(Ala) + 17 Arg-tRNA(Arg) + 28 Asn-tRNA(Asn) + 31 Asp-tRNA(Asp) + 7 Cys-tRNA(Cys) + 17 Gln-tRNA(Gln) + 34 Glu-tRNA(Glu) + 23 Gly-tRNA(Gly) + 9 His-tRNA(His) + 36 Ile-tRNA(Ile) + 27 Leu-tRNA(Leu) + 35 Lys-tRNA(Lys) + 13 Met-tRNA(Met) + 34 Phe-tRNA(Phe) + 20 Pro-tRNA(Pro) + 30 Ser-tRNA(Ser) + 15 Thr-tRNA(Thr) + 12 Trp-tRNA(Trp) + 18 Tyr-tRNA(Tyr) + 18 Val-tRNA(Val) -> 1790 H+ + 1790 phosphate + 895 ADP + 895 GDP + 23 tRNA(Ala) + 17 tRNA(Arg) + 28 tRNA(Asn) + 31 tRNA(Asp) + 7 tRNA(Cys) + 17 tRNA(Gln) + 34 tRNA(Glu) + 23 tRNA(Gly) + 9 tRNA(His) + 36 tRNA(Ile) + 27 tRNA(Leu) + 35 tRNA(Lys) + 13 tRNA(Met) + 34 tRNA(Phe) + 20 tRNA(Pro) + 30 tRNA(Ser) + 15 tRNA(Thr) + 12 tRNA(Trp) + 18 tRNA(Tyr) + 18 tRNA(Val) + YPL053C_peptide in the cytoplasm. r_YPL053C_peptide_translation, no gene assigned.
- 1534 H2O + 767 ATP + 767 GTP + 15 Ala-tRNA(Ala) + 16 Arg-tRNA(Arg) + 16 Asn-tRNA(Asn) + 25 Asp-tRNA(Asp) + 7 Cys-tRNA(Cys) + 7 Gln-tRNA(Gln) + 16 Glu-tRNA(Glu) + 15 Gly-tRNA(Gly) + 9 His-tRNA(His) + 28 Ile-tRNA(Ile) + 49 Leu-tRNA(Leu) + 36 Lys-tRNA(Lys) + 8 Met-tRNA(Met) + 22 Phe-tRNA(Phe) + 18 Pro-tRNA(Pro) + 30 Ser-tRNA(Ser) + 20 Thr-tRNA(Thr) + 9 Trp-tRNA(Trp) + 24 Tyr-tRNA(Tyr) + 13 Val-tRNA(Val) -> 1534 H+ + 1534 phosphate + 767 ADP + 767 GDP + 15 tRNA(Ala) + 16 tRNA(Arg) + 16 tRNA(Asn) + 25 tRNA(Asp) + 7 tRNA(Cys) + 7 tRNA(Gln) + 16 tRNA(Glu) + 15 tRNA(Gly) + 9 tRNA(His) + 28 tRNA(Ile) + 49 tRNA(Leu) + 36 tRNA(Lys) + 8 tRNA(Met) + 22 tRNA(Phe) + 18 tRNA(Pro) + 30 tRNA(Ser) + 20 tRNA(Thr) + 9 tRNA(Trp) + 24 tRNA(Tyr) + 13 tRNA(Val) + YPL057C_peptide in the cytoplasm. r_YPL057C_peptide_translation, no gene assigned.
- 606 H2O + 303 ATP + 303 GTP + 12 Ala-tRNA(Ala) + 9 Arg-tRNA(Arg) + 5 Asn-tRNA(Asn) + 6 Asp-tRNA(Asp) + 2 Cys-tRNA(Cys) + 4 Gln-tRNA(Gln) + 18 Glu-tRNA(Glu) + 9 Gly-tRNA(Gly) + 10 Ile-tRNA(Ile) + 15 Leu-tRNA(Leu) + 9 Lys-tRNA(Lys) + 5 Met-tRNA(Met) + 9 Phe-tRNA(Phe) + 11 Pro-tRNA(Pro) + 8 Ser-tRNA(Ser) + 7 Thr-tRNA(Thr) + Trp-tRNA(Trp) + 4 Tyr-tRNA(Tyr) + 7 Val-tRNA(Val) -> 606 H+ + 606 phosphate + 303 ADP + 303 GDP + 12 tRNA(Ala) + 9 tRNA(Arg) + 5 tRNA(Asn) + 6 tRNA(Asp) + 2 tRNA(Cys) + 4 tRNA(Gln) + 18 tRNA(Glu) + 9 tRNA(Gly) + 10 tRNA(Ile) + 15 tRNA(Leu) + 9 tRNA(Lys) + 5 tRNA(Met) + 9 tRNA(Phe) + 11 tRNA(Pro) + 8 tRNA(Ser) + 7 tRNA(Thr) + tRNA(Trp) + 4 tRNA(Tyr) + 7 tRNA(Val) + YPL059W_peptide in the cytoplasm. r_YPL059W_peptide_translation, no gene assigned.
- 1658 H2O + 829 ATP + 829 GTP + 16 Ala-tRNA(Ala) + 24 Arg-tRNA(Arg) + 21 Asn-tRNA(Asn) + 27 Asp-tRNA(Asp) + 3 Cys-tRNA(Cys) + 11 Gln-tRNA(Gln) + 24 Glu-tRNA(Glu) + 19 Gly-tRNA(Gly) + 8 His-tRNA(His) + 32 Ile-tRNA(Ile) + 66 Leu-tRNA(Leu) + 32 Lys-tRNA(Lys) + 16 Met-tRNA(Met) + 14 Phe-tRNA(Phe) + 10 Pro-tRNA(Pro) + 36 Ser-tRNA(Ser) + 22 Thr-tRNA(Thr) + Trp-tRNA(Trp) + 12 Tyr-tRNA(Tyr) + 20 Val-tRNA(Val) -> 1658 H+ + 1658 phosphate + 829 ADP + 829 GDP + 16 tRNA(Ala) + 24 tRNA(Arg) + 21 tRNA(Asn) + 27 tRNA(Asp) + 3 tRNA(Cys) + 11 tRNA(Gln) + 24 tRNA(Glu) + 19 tRNA(Gly) + 8 tRNA(His) + 32 tRNA(Ile) + 66 tRNA(Leu) + 32 tRNA(Lys) + 16 tRNA(Met) + 14 tRNA(Phe) + 10 tRNA(Pro) + 36 tRNA(Ser) + 22 tRNA(Thr) + tRNA(Trp) + 12 tRNA(Tyr) + 20 tRNA(Val) + YPL060W_peptide in the cytoplasm. r_YPL060W_peptide_translation, no gene assigned.
- 2006 H2O + 1003 ATP + 1003 GTP + 44 Ala-tRNA(Ala) + 17 Arg-tRNA(Arg) + 27 Asn-tRNA(Asn) + 27 Asp-tRNA(Asp) + 7 Cys-tRNA(Cys) + 11 Gln-tRNA(Gln) + 36 Glu-tRNA(Glu) + 45 Gly-tRNA(Gly) + 4 His-tRNA(His) + 35 Ile-tRNA(Ile) + 38 Leu-tRNA(Leu) + 37 Lys-tRNA(Lys) + 12 Met-tRNA(Met) + 21 Phe-tRNA(Phe) + 21 Pro-tRNA(Pro) + 24 Ser-tRNA(Ser) + 37 Thr-tRNA(Thr) + 4 Trp-tRNA(Trp) + 16 Tyr-tRNA(Tyr) + 38 Val-tRNA(Val) -> 2006 H+ + 2006 phosphate + 1003 ADP + 1003 GDP + 44 tRNA(Ala) + 17 tRNA(Arg) + 27 tRNA(Asn) + 27 tRNA(Asp) + 7 tRNA(Cys) + 11 tRNA(Gln) + 36 tRNA(Glu) + 45 tRNA(Gly) + 4 tRNA(His) + 35 tRNA(Ile) + 38 tRNA(Leu) + 37 tRNA(Lys) + 12 tRNA(Met) + 21 tRNA(Phe) + 21 tRNA(Pro) + 24 tRNA(Ser) + 37 tRNA(Thr) + 4 tRNA(Trp) + 16 tRNA(Tyr) + 38 tRNA(Val) + YPL061W_peptide in the cytoplasm. r_YPL061W_peptide_translation, no gene assigned.
- 1346 H2O + 673 ATP + 673 GTP + 11 Ala-tRNA(Ala) + 12 Arg-tRNA(Arg) + 29 Asn-tRNA(Asn) + 20 Asp-tRNA(Asp) + 15 Gln-tRNA(Gln) + 20 Glu-tRNA(Glu) + 12 Gly-tRNA(Gly) + 13 His-tRNA(His) + 33 Ile-tRNA(Ile) + 51 Leu-tRNA(Leu) + 18 Lys-tRNA(Lys) + 11 Met-tRNA(Met) + 13 Phe-tRNA(Phe) + 13 Pro-tRNA(Pro) + 22 Ser-tRNA(Ser) + 19 Thr-tRNA(Thr) + 2 Trp-tRNA(Trp) + 11 Tyr-tRNA(Tyr) + 11 Val-tRNA(Val) -> 1346 H+ + 1346 phosphate + 673 ADP + 673 GDP + 11 tRNA(Ala) + 12 tRNA(Arg) + 29 tRNA(Asn) + 20 tRNA(Asp) + 15 tRNA(Gln) + 20 tRNA(Glu) + 12 tRNA(Gly) + 13 tRNA(His) + 33 tRNA(Ile) + 51 tRNA(Leu) + 18 tRNA(Lys) + 11 tRNA(Met) + 13 tRNA(Phe) + 13 tRNA(Pro) + 22 tRNA(Ser) + 19 tRNA(Thr) + 2 tRNA(Trp) + 11 tRNA(Tyr) + 11 tRNA(Val) + YPL069C_peptide in the cytoplasm. r_YPL069C_peptide_translation, no gene assigned.
- 1126 H2O + 563 ATP + 563 GTP + 12 Ala-tRNA(Ala) + 11 Arg-tRNA(Arg) + 11 Asn-tRNA(Asn) + 14 Asp-tRNA(Asp) + 2 Cys-tRNA(Cys) + 6 Gln-tRNA(Gln) + 4 Glu-tRNA(Glu) + 2 Gly-tRNA(Gly) + His-tRNA(His) + 33 Ile-tRNA(Ile) + 37 Leu-tRNA(Leu) + 16 Lys-tRNA(Lys) + 5 Met-tRNA(Met) + 19 Phe-tRNA(Phe) + 13 Pro-tRNA(Pro) + 32 Ser-tRNA(Ser) + 24 Thr-tRNA(Thr) + 9 Trp-tRNA(Trp) + 15 Tyr-tRNA(Tyr) + 15 Val-tRNA(Val) -> 1126 H+ + 1126 phosphate + 563 ADP + 563 GDP + 12 tRNA(Ala) + 11 tRNA(Arg) + 11 tRNA(Asn) + 14 tRNA(Asp) + 2 tRNA(Cys) + 6 tRNA(Gln) + 4 tRNA(Glu) + 2 tRNA(Gly) + tRNA(His) + 33 tRNA(Ile) + 37 tRNA(Leu) + 16 tRNA(Lys) + 5 tRNA(Met) + 19 tRNA(Phe) + 13 tRNA(Pro) + 32 tRNA(Ser) + 24 tRNA(Thr) + 9 tRNA(Trp) + 15 tRNA(Tyr) + 15 tRNA(Val) + YPL076W_peptide in the cytoplasm. r_YPL076W_peptide_translation, no gene assigned.
- 982 H2O + 491 ATP + 491 GTP + 23 Ala-tRNA(Ala) + 11 Arg-tRNA(Arg) + 10 Asn-tRNA(Asn) + 9 Asp-tRNA(Asp) + Cys-tRNA(Cys) + 13 Gln-tRNA(Gln) + 18 Glu-tRNA(Glu) + 10 Gly-tRNA(Gly) + 2 His-tRNA(His) + 13 Ile-tRNA(Ile) + 27 Leu-tRNA(Leu) + 21 Lys-tRNA(Lys) + 7 Met-tRNA(Met) + 7 Phe-tRNA(Phe) + 6 Pro-tRNA(Pro) + 26 Ser-tRNA(Ser) + 11 Thr-tRNA(Thr) + Trp-tRNA(Trp) + 6 Tyr-tRNA(Tyr) + 23 Val-tRNA(Val) -> 982 H+ + 982 phosphate + 491 ADP + 491 GDP + 23 tRNA(Ala) + 11 tRNA(Arg) + 10 tRNA(Asn) + 9 tRNA(Asp) + tRNA(Cys) + 13 tRNA(Gln) + 18 tRNA(Glu) + 10 tRNA(Gly) + 2 tRNA(His) + 13 tRNA(Ile) + 27 tRNA(Leu) + 21 tRNA(Lys) + 7 tRNA(Met) + 7 tRNA(Phe) + 6 tRNA(Pro) + 26 tRNA(Ser) + 11 tRNA(Thr) + tRNA(Trp) + 6 tRNA(Tyr) + 23 tRNA(Val) + YPL078C_peptide in the cytoplasm. r_YPL078C_peptide_translation, no gene assigned.
- 1274 H2O + 637 ATP + 637 GTP + 10 Ala-tRNA(Ala) + 10 Arg-tRNA(Arg) + 10 Asn-tRNA(Asn) + 8 Asp-tRNA(Asp) + 4 Cys-tRNA(Cys) + 9 Gln-tRNA(Gln) + 15 Glu-tRNA(Glu) + 19 Gly-tRNA(Gly) + 7 His-tRNA(His) + 33 Ile-tRNA(Ile) + 39 Leu-tRNA(Leu) + 12 Lys-tRNA(Lys) + 11 Met-tRNA(Met) + 19 Phe-tRNA(Phe) + 14 Pro-tRNA(Pro) + 19 Ser-tRNA(Ser) + 21 Thr-tRNA(Thr) + 15 Trp-tRNA(Trp) + 21 Tyr-tRNA(Tyr) + 22 Val-tRNA(Val) -> 1274 H+ + 1274 phosphate + 637 ADP + 637 GDP + 10 tRNA(Ala) + 10 tRNA(Arg) + 10 tRNA(Asn) + 8 tRNA(Asp) + 4 tRNA(Cys) + 9 tRNA(Gln) + 15 tRNA(Glu) + 19 tRNA(Gly) + 7 tRNA(His) + 33 tRNA(Ile) + 39 tRNA(Leu) + 12 tRNA(Lys) + 11 tRNA(Met) + 19 tRNA(Phe) + 14 tRNA(Pro) + 19 tRNA(Ser) + 21 tRNA(Thr) + 15 tRNA(Trp) + 21 tRNA(Tyr) + 22 tRNA(Val) + YPL087W_peptide in the cytoplasm. r_YPL087W_peptide_translation, no gene assigned.
- 1374 H2O + 687 ATP + 687 GTP + 17 Ala-tRNA(Ala) + 19 Arg-tRNA(Arg) + 14 Asn-tRNA(Asn) + 18 Asp-tRNA(Asp) + 4 Cys-tRNA(Cys) + 12 Gln-tRNA(Gln) + 29 Glu-tRNA(Glu) + 16 Gly-tRNA(Gly) + 11 His-tRNA(His) + 27 Ile-tRNA(Ile) + 35 Leu-tRNA(Leu) + 27 Lys-tRNA(Lys) + 11 Met-tRNA(Met) + 13 Phe-tRNA(Phe) + 11 Pro-tRNA(Pro) + 22 Ser-tRNA(Ser) + 18 Thr-tRNA(Thr) + 5 Trp-tRNA(Trp) + 14 Tyr-tRNA(Tyr) + 20 Val-tRNA(Val) -> 1374 H+ + 1374 phosphate + 687 ADP + 687 GDP + 17 tRNA(Ala) + 19 tRNA(Arg) + 14 tRNA(Asn) + 18 tRNA(Asp) + 4 tRNA(Cys) + 12 tRNA(Gln) + 29 tRNA(Glu) + 16 tRNA(Gly) + 11 tRNA(His) + 27 tRNA(Ile) + 35 tRNA(Leu) + 27 tRNA(Lys) + 11 tRNA(Met) + 13 tRNA(Phe) + 11 tRNA(Pro) + 22 tRNA(Ser) + 18 tRNA(Thr) + 5 tRNA(Trp) + 14 tRNA(Tyr) + 20 tRNA(Val) + YPL088W_peptide in the cytoplasm. r_YPL088W_peptide_translation, no gene assigned.
- 1938 H2O + 969 ATP + 969 GTP + 33 Ala-tRNA(Ala) + 18 Arg-tRNA(Arg) + 28 Asn-tRNA(Asn) + 24 Asp-tRNA(Asp) + 5 Cys-tRNA(Cys) + 11 Gln-tRNA(Gln) + 35 Glu-tRNA(Glu) + 43 Gly-tRNA(Gly) + 15 His-tRNA(His) + 32 Ile-tRNA(Ile) + 34 Leu-tRNA(Leu) + 42 Lys-tRNA(Lys) + 10 Met-tRNA(Met) + 17 Phe-tRNA(Phe) + 14 Pro-tRNA(Pro) + 29 Ser-tRNA(Ser) + 26 Thr-tRNA(Thr) + 4 Trp-tRNA(Trp) + 19 Tyr-tRNA(Tyr) + 45 Val-tRNA(Val) -> 1938 H+ + 1938 phosphate + 969 ADP + 969 GDP + 33 tRNA(Ala) + 18 tRNA(Arg) + 28 tRNA(Asn) + 24 tRNA(Asp) + 5 tRNA(Cys) + 11 tRNA(Gln) + 35 tRNA(Glu) + 43 tRNA(Gly) + 15 tRNA(His) + 32 tRNA(Ile) + 34 tRNA(Leu) + 42 tRNA(Lys) + 10 tRNA(Met) + 17 tRNA(Phe) + 14 tRNA(Pro) + 29 tRNA(Ser) + 26 tRNA(Thr) + 4 tRNA(Trp) + 19 tRNA(Tyr) + 45 tRNA(Val) + YPL091W_peptide in the cytoplasm. r_YPL091W_peptide_translation, no gene assigned.
- 1838 H2O + 919 ATP + 919 GTP + 28 Ala-tRNA(Ala) + 12 Arg-tRNA(Arg) + 23 Asn-tRNA(Asn) + 8 Asp-tRNA(Asp) + 10 Cys-tRNA(Cys) + 9 Gln-tRNA(Gln) + 18 Glu-tRNA(Glu) + 25 Gly-tRNA(Gly) + 8 His-tRNA(His) + 42 Ile-tRNA(Ile) + 52 Leu-tRNA(Leu) + 21 Lys-tRNA(Lys) + 22 Met-tRNA(Met) + 33 Phe-tRNA(Phe) + 16 Pro-tRNA(Pro) + 32 Ser-tRNA(Ser) + 27 Thr-tRNA(Thr) + 12 Trp-tRNA(Trp) + 28 Tyr-tRNA(Tyr) + 33 Val-tRNA(Val) -> 1838 H+ + 1838 phosphate + 919 ADP + 919 GDP + 28 tRNA(Ala) + 12 tRNA(Arg) + 23 tRNA(Asn) + 8 tRNA(Asp) + 10 tRNA(Cys) + 9 tRNA(Gln) + 18 tRNA(Glu) + 25 tRNA(Gly) + 8 tRNA(His) + 42 tRNA(Ile) + 52 tRNA(Leu) + 21 tRNA(Lys) + 22 tRNA(Met) + 33 tRNA(Phe) + 16 tRNA(Pro) + 32 tRNA(Ser) + 27 tRNA(Thr) + 12 tRNA(Trp) + 28 tRNA(Tyr) + 33 tRNA(Val) + YPL092W_peptide in the cytoplasm. r_YPL092W_peptide_translation, no gene assigned.
- 278 H2O + 139 ATP + 139 GTP + 5 Ala-tRNA(Ala) + 3 Arg-tRNA(Arg) + 2 Asn-tRNA(Asn) + 4 Asp-tRNA(Asp) + 3 Cys-tRNA(Cys) + Gln-tRNA(Gln) + 2 Glu-tRNA(Glu) + 2 Gly-tRNA(Gly) + His-tRNA(His) + 2 Ile-tRNA(Ile) + 13 Leu-tRNA(Leu) + Lys-tRNA(Lys) + 3 Met-tRNA(Met) + 5 Phe-tRNA(Phe) + 2 Pro-tRNA(Pro) + 6 Ser-tRNA(Ser) + 3 Thr-tRNA(Thr) + 5 Trp-tRNA(Trp) + 3 Tyr-tRNA(Tyr) + 3 Val-tRNA(Val) -> 278 H+ + 278 phosphate + 139 ADP + 139 GDP + 5 tRNA(Ala) + 3 tRNA(Arg) + 2 tRNA(Asn) + 4 tRNA(Asp) + 3 tRNA(Cys) + tRNA(Gln) + 2 tRNA(Glu) + 2 tRNA(Gly) + tRNA(His) + 2 tRNA(Ile) + 13 tRNA(Leu) + tRNA(Lys) + 3 tRNA(Met) + 5 tRNA(Phe) + 2 tRNA(Pro) + 6 tRNA(Ser) + 3 tRNA(Thr) + 5 tRNA(Trp) + 3 tRNA(Tyr) + 3 tRNA(Val) + YPL096C_A_peptide in the cytoplasm. r_YPL096C_A_peptide_translation, no gene assigned.
- 1974 H2O + 987 ATP + 987 GTP + 23 Ala-tRNA(Ala) + 28 Arg-tRNA(Arg) + 29 Asn-tRNA(Asn) + 29 Asp-tRNA(Asp) + 7 Cys-tRNA(Cys) + 22 Gln-tRNA(Gln) + 20 Glu-tRNA(Glu) + 34 Gly-tRNA(Gly) + 8 His-tRNA(His) + 35 Ile-tRNA(Ile) + 55 Leu-tRNA(Leu) + 34 Lys-tRNA(Lys) + 8 Met-tRNA(Met) + 22 Phe-tRNA(Phe) + 16 Pro-tRNA(Pro) + 43 Ser-tRNA(Ser) + 25 Thr-tRNA(Thr) + 3 Trp-tRNA(Trp) + 19 Tyr-tRNA(Tyr) + 33 Val-tRNA(Val) -> 1974 H+ + 1974 phosphate + 987 ADP + 987 GDP + 23 tRNA(Ala) + 28 tRNA(Arg) + 29 tRNA(Asn) + 29 tRNA(Asp) + 7 tRNA(Cys) + 22 tRNA(Gln) + 20 tRNA(Glu) + 34 tRNA(Gly) + 8 tRNA(His) + 35 tRNA(Ile) + 55 tRNA(Leu) + 34 tRNA(Lys) + 8 tRNA(Met) + 22 tRNA(Phe) + 16 tRNA(Pro) + 43 tRNA(Ser) + 25 tRNA(Thr) + 3 tRNA(Trp) + 19 tRNA(Tyr) + 33 tRNA(Val) + YPL097W_peptide in the cytoplasm. r_YPL097W_peptide_translation, no gene assigned.
- 2638 H2O + 1319 ATP + 1319 GTP + 35 Ala-tRNA(Ala) + 34 Arg-tRNA(Arg) + 37 Asn-tRNA(Asn) + 39 Asp-tRNA(Asp) + 8 Cys-tRNA(Cys) + 23 Gln-tRNA(Gln) + 46 Glu-tRNA(Glu) + 32 Gly-tRNA(Gly) + 12 His-tRNA(His) + 43 Ile-tRNA(Ile) + 62 Leu-tRNA(Leu) + 61 Lys-tRNA(Lys) + 16 Met-tRNA(Met) + 39 Phe-tRNA(Phe) + 34 Pro-tRNA(Pro) + 45 Ser-tRNA(Ser) + 30 Thr-tRNA(Thr) + 5 Trp-tRNA(Trp) + 22 Tyr-tRNA(Tyr) + 36 Val-tRNA(Val) -> 2638 H+ + 2638 phosphate + 1319 ADP + 1319 GDP + 35 tRNA(Ala) + 34 tRNA(Arg) + 37 tRNA(Asn) + 39 tRNA(Asp) + 8 tRNA(Cys) + 23 tRNA(Gln) + 46 tRNA(Glu) + 32 tRNA(Gly) + 12 tRNA(His) + 43 tRNA(Ile) + 62 tRNA(Leu) + 61 tRNA(Lys) + 16 tRNA(Met) + 39 tRNA(Phe) + 34 tRNA(Pro) + 45 tRNA(Ser) + 30 tRNA(Thr) + 5 tRNA(Trp) + 22 tRNA(Tyr) + 36 tRNA(Val) + YPL104W_peptide in the cytoplasm. r_YPL104W_peptide_translation, no gene assigned.
- 4898 H2O + 2449 ATP + 2449 GTP + 74 Ala-tRNA(Ala) + 55 Arg-tRNA(Arg) + 88 Asn-tRNA(Asn) + 73 Asp-tRNA(Asp) + 14 Cys-tRNA(Cys) + 35 Gln-tRNA(Gln) + 82 Glu-tRNA(Glu) + 58 Gly-tRNA(Gly) + 37 His-tRNA(His) + 88 Ile-tRNA(Ile) + 136 Leu-tRNA(Leu) + 87 Lys-tRNA(Lys) + 24 Met-tRNA(Met) + 47 Phe-tRNA(Phe) + 44 Pro-tRNA(Pro) + 102 Ser-tRNA(Ser) + 64 Thr-tRNA(Thr) + 13 Trp-tRNA(Trp) + 33 Tyr-tRNA(Tyr) + 70 Val-tRNA(Val) -> 4898 H+ + 4898 phosphate + 2449 ADP + 2449 GDP + 74 tRNA(Ala) + 55 tRNA(Arg) + 88 tRNA(Asn) + 73 tRNA(Asp) + 14 tRNA(Cys) + 35 tRNA(Gln) + 82 tRNA(Glu) + 58 tRNA(Gly) + 37 tRNA(His) + 88 tRNA(Ile) + 136 tRNA(Leu) + 87 tRNA(Lys) + 24 tRNA(Met) + 47 tRNA(Phe) + 44 tRNA(Pro) + 102 tRNA(Ser) + 64 tRNA(Thr) + 13 tRNA(Trp) + 33 tRNA(Tyr) + 70 tRNA(Val) + YPL110C_peptide in the cytoplasm. r_YPL110C_peptide_translation, no gene assigned.